One subsystem of RAW264_7_v2 (chebaleksandr/MACROPHAGE_BI_2018), a genome-scale metabolic model of Mus musculus: 20 reactions and 59 genes.

1. Aldehyde dehydrogenase (acetaldehyde, NAD), EC 1.2.1.3, 1.2.1.5
   Acetaldehyde + H2O + NAD+ => Acetate + 2 H+ + NADH  (cytoplasm)
   Genes: (Aldh3a1) or (Aldh7a1) or (Aldh1a2) or (Aldh3a2) or (S0001) or (Aldh1a2) or (Aldh3b1) or (Aldh1a1) or (Aldh1a2) or (Aldh9a1) or (Aldh1a3)

2. Acetyl-CoA synthetase, EC 6.2.1.1
   Acetate + ATP + CoA => Acetyl-CoA + AMP + Diphosphate  (cytoplasm)
   Genes: (Aacs) or (Acss2) or (Acss2)

3. Aldehyde dehydrogenase  acetylaldehyde  NAD   mitochondrial, EC 1.2.1.3, 1.2.1.5
   Acetaldehyde + H2O + NAD+ => Acetate + 2 H+ + NADH  (mitochondrion)
   Genes: (Aldh1b1) or (Aldh2)

4. Aldehyde dehydrogenase (acetaldehyde, NADP), EC 1.2.1.-, 1.2.1.4, 1.2.1.5
   Acetaldehyde + H2O + NADP+ => Acetate + 2 H+ + NADPH  (cytoplasm)
   Genes: (Aldh9a1) or (Aldh3b1) or (Aldh3a1) or (Aldh1a2) or (Aldh1a2) or (S0001) or (Aldh1a2) or (Aldh3a2)

5. Enolase, EC 4.2.1.11
   D-Glycerate 2-phosphate <=> H2O + Phosphoenolpyruvate  (cytoplasm)
   Genes: (Eno1b) or (S0001) or (Eno3) or (Eno3) or (Eno2)

6. Pyruvate kinase, EC 2.7.1.40
   ADP + H+ + Phosphoenolpyruvate => ATP + Pyruvate  (cytoplasm)
   Genes: (Pkm) or (Pklr) or (Pkm) or (Pklr) or (Tmem54) or (Pkm)

7. L-lactate dehydrogenase, EC 1.1.1.27
   L-Lactate + NAD+ <=> H+ + NADH + Pyruvate  (cytoplasm)
   Genes: (Ldhb and Ldha) or (S0001) or (Ldhc) or (Ldha) or (Ldhc) or (Uevld) or (Ldhb) or (Ldhal6b)

8. Glucose-6-phosphate phosphatase, edoplasmic reticular, EC 3.1.3.58, 3.1.3.9
   D-Glucose 6-phosphate + H2O => D-Glucose + Phosphate  (endoplasmic_reticulum)
   Genes: (G6pc2) or (G6pc1) or (G6pc3)

9. Hexokinase (D-glucose:ATP), EC 2.7.1.1, 2.7.1.2
   ATP + D-Glucose => ADP + D-Glucose 6-phosphate + H+  (cytoplasm)
   Genes: (Hk1) or (Hkdc1) or (Gck) or (Hk1) or (Hk2) or (Gck) or (Hk1) or (Gck) or (Hk1) or (Hk3) or (Hk1)

10. Glucose-6-phosphate isomerase, EC 5.3.1.9
   D-Glucose 6-phosphate <=> D-Fructose 6-phosphate  (cytoplasm)
   Genes: Gpi1

11. Phosphofructokinase, EC 2.7.1.11
   ATP + D-Fructose 6-phosphate => ADP + D-Fructose 1;6-bisphosphate + H+  (cytoplasm)
   Genes: (Pfkp) or (Pfkl) or (Pfkp and Pfkl) or (Pfkp and Pfkm) or (Pfkm) or (Pfkp and Pfkl) or (Pfkl) or (Pfkl and Pfkm) or (Pfkm and Pfkl)

12. Fructose-bisphosphate aldolase, EC 4.1.2.13
   D-Fructose 1;6-bisphosphate <=> Dihydroxyacetone phosphate + Glyceraldehyde 3-phosphate  (cytoplasm)
   Genes: (Aldoa) or (Aldoa) or (Aldoa) or (Aldoc) or (Aldob)

13. Triose-phosphate isomerase, EC 5.3.1.1
   Dihydroxyacetone phosphate <=> Glyceraldehyde 3-phosphate  (cytoplasm)
   Genes: (Tpi1) or (S0001)

14. Glyceraldehyde-3-phosphate dehydrogenase, EC 1.2.1.12, 1.2.1.59
   Glyceraldehyde 3-phosphate + NAD+ + Phosphate <=> 3-Phospho-D-glyceroyl phosphate + H+ + NADH  (cytoplasm)
   Genes: (Gm13882) or (Gapdhs) or (Gapdh)

15. Phosphoglycerate kinase, EC 2.7.2.3
   3-Phospho-D-glycerate + ATP <=> 3-Phospho-D-glyceroyl phosphate + ADP  (cytoplasm)
   Genes: (Pgk1) or (S0001) or (Pgk2)

16. Fructose-bisphosphatase, EC 3.1.3.11
   D-Fructose 1;6-bisphosphate + H2O => D-Fructose 6-phosphate + Phosphate  (cytoplasm)
   Genes: (Fbp1) or (Fbp2)

17. Phosphoglucomutase, EC 5.4.2.2, 5.4.2.5, 5.4.2.8
   D-Glucose 1-phosphate <=> D-Glucose 6-phosphate  (cytoplasm)
   Genes: (Pgm1) or (Pgm2)

18. Pyruvate dehydrogenase, EC 1.2.1, 1.2.1.51, 1.2.4.1
   CoA + NAD+ + Pyruvate => Acetyl-CoA + CO2 + NADH  (mitochondrion)
   Genes: (Dld and Pdhx) and (Pdha2 and Pdhb) and (Dlat) or (Dld and Pdhx) and (Pdha1 and Pdhb) and (Dlat)

19. Phosphoenolpyruvate carboxykinase (GTP), EC 4.1.1.32
   GTP + Oxaloacetate => CO2 + GDP + Phosphoenolpyruvate  (mitochondrion)
   Genes: Pck2

20. Phosphoglycerate mutase, EC 5.4.2.1, 5.4.2.11, 5.4.2.12
   D-Glycerate 2-phosphate <=> 3-Phospho-D-glycerate  (cytoplasm)
   Genes: (Bpgm) or (Pgam1) or (Pgam2) or (Pgam2) or (Bpgm)

Genes: Aacs, Acss2, Aldh3a1, Aldh7a1, Aldh1a2, Aldh3a2, S0001, Aldh3b1, Aldh1a1, Aldh9a1, Aldh1a3, Aldh1b1, Aldh2, Eno1b, Eno3, Eno2, Aldoa, Aldoc, Aldob, Fbp1, Fbp2, G6pc2, G6pc1, G6pc3, Gm13882, Gapdhs, Gapdh, Hk1, Hkdc1, Gck, Hk2, Hk3, Ldhb, Ldha, Ldhc, Uevld, Ldhal6b, Dld, Pdhx, Pdha2, Pdhb, Dlat, Pdha1, Pck2, Pfkp, Pfkl, Pfkm, Gpi1, Pgk1, Pgk2, Bpgm, Pgam1, Pgam2, Pgm1, Pgm2, Pkm, Pklr, Tmem54, Tpi1

Subsystem: Glycolysis/Gluconeogenesis